A KEGG organism pathway
Organism: Rhodococcus sp. DMU1 (Prokaryotes > Bacteria > Actinomycetota > Rhodococcus)
Derived from the reference map by orthology, which does not show that the pathway is active here.
Only part of this genome's gene assignments is listed here.

[Reaction sequence 1 (genes listed for only part of it)]
1) Pyruvate + Thiamin diphosphate => 2-(alpha-Hydroxyethyl)thiamine diphosphate. Pyruvate + Thiamin diphosphate <=> 2-(alpha-Hydroxyethyl)thiamine diphosphate + CO2 (R00014, EC 1.2.4.1). Catalysed by pyruvate dehydrogenase E1 component subunit alpha: pdhA (HFP48_15280).
2) 2-(alpha-Hydroxyethyl)thiamine diphosphate + Enzyme N6-(lipoyl)lysine <=> [Dihydrolipoyllysine-residue acetyltransferase] S-acetyldihydrolipoyllysine + Thiamin diphosphate (R03270, EC 1.2.4.1). Catalysed by pyruvate dehydrogenase E1 component subunit alpha: pdhA.
3) [Dihydrolipoyllysine-residue acetyltransferase] S-acetyldihydrolipoyllysine => Acetyl-CoA + Enzyme N6-(dihydrolipoyl)lysine. Reaction R02569.
- Alternative to steps 1-3: Pyruvate => Acetyl-CoA. Pyruvate + CoA + NAD+ <=> Acetyl-CoA + CO2 + NADH + H+ (R00209, EC 1.2.1.104). Catalysed by pyruvate dehydrogenase E1 component subunit alpha: pdhA; dihydrolipoyl dehydrogenase: lpdA (HFP48_20425), lpdA (HFP48_22840). Alternatively: 2 Reduced ferredoxin + Acetyl-CoA + CO2 + 2 H+ <=> 2 Oxidized ferredoxin + Pyruvate + CoA (R01196, EC 1.2.7.1). Catalysed by pyruvate-ferredoxin/flavodoxin oxidoreductase: nifJ (HFP48_24330). Alternatively: Pyruvate + CoA + Oxidized flavodoxin <=> Acetyl-CoA + CO2 + Reduced flavodoxin (R10866, EC 1.2.8.1). Catalysed by pyruvate-ferredoxin/flavodoxin oxidoreductase: nifJ.
4) Enzyme N6-(dihydrolipoyl)lysine => Enzyme N6-(lipoyl)lysine. Enzyme N6-(dihydrolipoyl)lysine + NAD+ <=> Enzyme N6-(lipoyl)lysine + NADH + H+ (R07618, EC 1.8.1.4). Catalysed by dihydrolipoyl dehydrogenase: lpdA.

[Reaction sequence 2 (genes listed for only part of it)]
1) Oxaloacetate + Acetyl-CoA <=> Citrate. Citrate + CoA <=> Acetyl-CoA + H2O + Oxaloacetate (R00351, EC 2.3.3.1). Catalysed by citrate synthase: HFP48_30345.
2) Citrate => Isocitrate. Reaction R01325 then R01900 or R01324.
3) Isocitrate => 2-Oxoglutarate. Isocitrate + NADP+ <=> Oxalosuccinate + NADPH + H+ (R01899, EC 1.1.1.42). Catalysed by isocitrate dehydrogenase: HFP48_18245, HFP48_31135. Then: Oxalosuccinate <=> 2-Oxoglutarate + CO2 (R00268, EC 1.1.1.42). Catalysed by isocitrate dehydrogenase: HFP48_18245, HFP48_31135. Alternatively: Isocitrate + NADP+ <=> 2-Oxoglutarate + CO2 + NADPH + H+ (R00267, EC 1.1.1.42). Catalysed by isocitrate dehydrogenase: HFP48_18245, HFP48_31135.

[Reaction sequence 3 (genes listed for only part of it)]
1) beta-D-Glucose 6-phosphate => D-Glucono-1,5-lactone 6-phosphate. Reaction R02736.
2) D-Glucono-1,5-lactone 6-phosphate => 6-Phospho-D-gluconate. D-Glucono-1,5-lactone 6-phosphate + H2O <=> 6-Phospho-D-gluconate (R02035, EC 3.1.1.31). Catalysed by 6-phosphogluconolactonase: pgl (HFP48_13705).
3) 6-Phospho-D-gluconate => 2-Dehydro-3-deoxy-6-phospho-D-gluconate. Reaction R02036.
4) 2-Dehydro-3-deoxy-6-phospho-D-gluconate <=> D-Glyceraldehyde 3-phosphate + Pyruvate (R05605, EC 4.1.2.14). Catalysed by 2-dehydro-3-deoxyphosphogluconate aldolase / (4S)-4-hydroxy-2-oxoglutarate aldolase: eda (HFP48_26645).

[Reaction sequence 4 (genes listed for only part of it)]
1) beta-D-Glucose 6-phosphate => D-Glucono-1,5-lactone 6-phosphate. Reaction R02736 or R10907.
2) D-Glucono-1,5-lactone 6-phosphate => 6-Phospho-D-gluconate. Reaction R02035 (pgl), as in step 2 of reaction sequence 3.
3) 6-Phospho-D-gluconate => D-Ribulose 5-phosphate. 6-Phospho-D-gluconate + NADP+ <=> D-Ribulose 5-phosphate + CO2 + NADPH + H+ (R01528, EC 1.1.1.44). Catalysed by 6-phosphogluconate dehydrogenase: gndA (HFP48_14530). Alternatively: 6-Phospho-D-gluconate + NAD+ <=> D-Ribulose 5-phosphate + CO2 + NADH + H+ (R10221, EC 1.1.1.343). Catalysed by 6-phosphogluconate dehydrogenase: gndA.

[Reaction sequence 5 (genes listed for only part of it)]
1) Glycine + Lipoylprotein => [Protein]-S8-aminomethyldihydrolipoyllysine + CO2. Reaction R03425.
2) [Protein]-S8-aminomethyldihydrolipoyllysine + Tetrahydrofolate <=> Dihydrolipoylprotein + 5,10-Methylenetetrahydrofolate + Ammonia (R04125, EC 2.1.2.10). Catalysed by glycine cleavage system T protein (aminomethyltransferase): gcvT (HFP48_16165).
3) Dihydrolipoylprotein => Lipoylprotein. Dihydrolipoylprotein + NAD+ <=> Lipoylprotein + NADH + H+ (R03815, EC 1.8.1.4). Catalysed by dihydrolipoyl dehydrogenase: lpdA.
4) From the substrate of step 2: Glycine + Tetrahydrofolate => Ammonia + 5,10-Methylenetetrahydrofolate. Glycine + Tetrahydrofolate + NAD+ <=> 5,10-Methylenetetrahydrofolate + Ammonia + CO2 + NADH + H+ (R01221, EC 1.4.1.27). Catalysed by dihydrolipoyl dehydrogenase: lpdA; glycine cleavage system T protein (aminomethyltransferase): gcvT; glycine cleavage system H protein: gcvH (HFP48_14620).

[Reaction sequence 6 (genes listed for only part of it)]
1) 3-Phospho-D-glycerate => 3-Phosphonooxypyruvate. 3-Phospho-D-glycerate + NAD+ <=> 3-Phosphonooxypyruvate + NADH + H+ (R01513, EC 1.1.1.95). Catalysed by D-3-phosphoglycerate dehydrogenase / 2-oxoglutarate reductase: HFP48_16875.
2) 3-Phosphonooxypyruvate => O-Phospho-L-serine. Reaction R04173.
3) O-Phospho-L-serine => L-Serine. O-Phospho-L-serine + H2O <=> L-Serine + Orthophosphate (R00582, EC 3.1.3.3). Catalysed by phosphoserine phosphatase: serB (HFP48_17095).

[Further reactions]
- (R)-Methylmalonyl-CoA <=> Succinyl-CoA (R00833, EC 5.4.99.2). Catalysed by methylmalonyl-CoA mutase: mutA (HFP48_13915), scpA (HFP48_13920); methylmalonyl-CoA mutase, C-terminal domain: HFP48_26385.
- Succinate <=> Fumarate. Quinone + Succinate <=> Hydroquinone + Fumarate (R02164, EC 1.3.5.1). Catalysed by succinate dehydrogenase flavoprotein subunit: HFP48_15570.
- Fumarate <=> (S)-Malate. (S)-Malate <=> Fumarate + H2O (R01082, EC 4.2.1.2). Catalysed by fumarate hydratase, class I: HFP48_08890.
- Acetoacetyl-CoA <=> Acetyl-CoA. 2 Acetyl-CoA <=> CoA + Acetoacetyl-CoA (R00238, EC 2.3.1.9). Catalysed by acetyl-CoA C-acetyltransferase: HFP48_02525, HFP48_26425, HFP48_29700.
- Phosphoenolpyruvate => Oxaloacetate. Orthophosphate + Oxaloacetate <=> H2O + Phosphoenolpyruvate + CO2 (R00345, EC 4.1.1.31). Catalysed by phosphoenolpyruvate carboxylase: ppc (HFP48_13675).
- Succinate <=> Succinyl-CoA. ATP + Succinate + CoA <=> ADP + Orthophosphate + Succinyl-CoA (R00405, EC 6.2.1.5). Catalysed by succinyl-CoA synthetase alpha subunit: sucD (HFP48_07515); succinyl-CoA synthetase beta subunit: sucC (HFP48_07510).
- 3-Phospho-D-glyceroyl phosphate <=> D-Glyceraldehyde 3-phosphate. D-Glyceraldehyde 3-phosphate + Orthophosphate + NAD+ <=> 3-Phospho-D-glyceroyl phosphate + NADH + H+ (R01061, EC 1.2.1.12). Catalysed by glyceraldehyde 3-phosphate dehydrogenase (phosphorylating): gap (HFP48_13655).
- D-Glyceraldehyde 3-phosphate + Glycerone phosphate <=> D-Fructose 1,6-bisphosphate. D-Fructose 1,6-bisphosphate <=> Glycerone phosphate + D-Glyceraldehyde 3-phosphate (R01068, EC 4.1.2.13). Catalysed by fructose-bisphosphate aldolase, class II: fbaA (HFP48_21080).
- D-Fructose 1,6-bisphosphate => D-Fructose 6-phosphate. D-Fructose 1,6-bisphosphate + H2O <=> D-Fructose 6-phosphate + Orthophosphate (R00762, EC 3.1.3.11). Catalysed by fructose-1,6-bisphosphatase II: glpX (HFP48_08510).
- D-Erythrose 4-phosphate + Glycerone phosphate => Sedoheptulose 1,7-bisphosphate. Sedoheptulose 1,7-bisphosphate <=> Glycerone phosphate + D-Erythrose 4-phosphate (R01829, EC 4.1.2.13). Catalysed by fructose-bisphosphate aldolase, class II: fbaA.
- D-Erythrose 4-phosphate + D-Fructose 6-phosphate <=> Sedoheptulose 7-phosphate + D-Glyceraldehyde 3-phosphate. Sedoheptulose 7-phosphate + D-Glyceraldehyde 3-phosphate <=> D-Erythrose 4-phosphate + D-Fructose 6-phosphate (R08575, EC 2.2.1.2). Catalysed by transaldolase: tal (HFP48_13720).
- alpha-D-Glucose => alpha-D-Glucose 6-phosphate. ATP + alpha-D-Glucose <=> ADP + alpha-D-Glucose 6-phosphate (R01786, EC 2.7.1.2). Catalysed by glucokinase: HFP48_23175.
- alpha-D-Glucose 6-phosphate <=> D-Fructose 6-phosphate (R13199, EC 5.3.1.9). Catalysed by glucose-6-phosphate isomerase: pgi (HFP48_07480), pgi (HFP48_25355).
- 2-Phospho-D-glycerate <=> Phosphoenolpyruvate. 2-Phospho-D-glycerate <=> Phosphoenolpyruvate + H2O (R00658, EC 4.2.1.11). Catalysed by enolase 1/2/3: eno (HFP48_08260).
- Glycine => L-Serine. 5,10-Methylenetetrahydrofolate + Glycine + H2O <=> Tetrahydrofolate + L-Serine (R00945, EC 2.1.2.1). Catalysed by glycine hydroxymethyltransferase: HFP48_08440.
- Acetyl phosphate <=> Acetyl-CoA. Acetyl-CoA + Orthophosphate <=> CoA + Acetyl phosphate (R00230, EC 2.3.1.8). Catalysed by phosphate acetyltransferase: pta (HFP48_20740).
- 5,10-Methylenetetrahydrofolate => 5-Methyltetrahydrofolate. 5-Methyltetrahydrofolate + NAD+ <=> 5,10-Methylenetetrahydrofolate + NADH + H+ (R07168, EC 1.5.1.54). Catalysed by methylenetetrahydrofolate reductase (NADH): metF (HFP48_15980).
- L-Serine => O-Acetyl-L-serine. L-Serine + Acetyl-CoA <=> O-Acetyl-L-serine + CoA (R00586, EC 2.3.1.30). Catalysed by serine O-acetyltransferase: cysE (HFP48_23200).
- Isocitrate => Glyoxylate. Isocitrate <=> Succinate + Glyoxylate (R00479, EC 4.1.3.1). Catalysed by isocitrate/methylisocitrate lyase: aceA (HFP48_20330).
- 2-Oxoglutarate => Succinyl-CoA. 2-Oxoglutarate + CoA + NAD+ <=> Succinyl-CoA + CO2 + NADH + H+ (R08549, EC 1.2.1.105). Catalysed by dihydrolipoyl dehydrogenase: lpdA.
- alpha-D-Glucose 6-phosphate <=> beta-D-Fructose 6-phosphate (R02740, EC 5.3.1.9). Catalysed by glucose-6-phosphate isomerase: pgi.
- L-Serine => Ammonia + Pyruvate. L-Serine <=> Pyruvate + Ammonia (R00220, EC 4.3.1.19). Catalysed by threonine dehydratase: ilvA (HFP48_15735).
- Formaldehyde => Formate. S-(Hydroxymethyl)glutathione + NAD+ <=> S-Formylglutathione + NADH + H+ (R06983, EC 1.1.1.284). Catalysed by S-(hydroxymethyl)glutathione dehydrogenase / alcohol dehydrogenase: HFP48_24790.
- Formamide => Formate + Ammonia. Formamide + H2O <=> Formate + Ammonia (R00524, EC 3.5.1.49). Catalysed by formamidase: HFP48_02865.
- Links beta-D-Glucose and D-Glucono-1,5-lactone. beta-D-Glucose + NAD+ <=> D-Glucono-1,5-lactone + NADH + H+ (R01520, EC 1.1.1.47). Catalysed by glucose 1-dehydrogenase: HFP48_28370.
- Links beta-D-Glucose and D-Glucono-1,5-lactone. beta-D-Glucose + NADP+ <=> D-Glucono-1,5-lactone + NADPH + H+ (R01521, EC 1.1.1.47). Catalysed by glucose 1-dehydrogenase: HFP48_28370.

Name of this pathway: Carbon metabolism - Rhodococcus sp. DMU1
KEGG pathway rhdm01200
Class: Pathway map

[Modules complete in this genome]
- Cysteine biosynthesis, serine => cysteine (M00021)
- Citrate cycle, first carbon oxidation, oxaloacetate => 2-oxoglutarate (M00010)
- Citrate cycle, second carbon oxidation, 2-oxoglutarate => oxaloacetate (M00011)
- Glyoxylate cycle (M00012)
- Glycolysis, core module involving three-carbon compounds (M00002)
- Glycolysis (Embden-Meyerhof pathway), glucose => pyruvate (M00001)
- Pentose phosphate pathway, non-oxidative phase, fructose-6P => ribose-5P (M00007)
- Entner-Doudoroff pathway, glucose-6P => glyceraldehyde-3P + pyruvate (M00008)
- Phosphate acetyltransferase-acetate kinase pathway, acetyl-CoA => acetate (M00579)
- Pyruvate oxidation, pyruvate => acetyl-CoA (M00307)
